Fatty acid biosynthesis in Gardnerella vaginalis
Subsystem of 2702.348 (emmamglass/Gardnerella_Pangenome), a genome-scale metabolic model of Gardnerella vaginalis. It holds 21 reactions and 6 genes.
The model file names no subsystems; reactions are grouped by the subsystem or pathway that their identifiers have in BiGG, VMH, KEGG or MetaCyc, so a group may be only a fragment of its pathway.
The model names genes by KEGG entries, such as bgm:CAL15_20670. These are probably homologs, not this organism's own genes.

- Palmitate + ATP + CoA → Palmitoyl-CoA + PPi + AMP + H+ in the cytosol. Acyl-Coenzyme A Ligase (EC 6.2.1.3), encoded by bgm:CAL15_20670.
- Octanoyl-ACP + H2O ⇌ octanoate + H+ + ACP in the cytosol. Fatty-Acyl-Acp Hydrolase (N-C8:0) (EC 3.1.2.-, 3.1.2.14), encoded by lrt:LRI_1603.
- Decanoyl-ACP + H2O ⇌ Decanoate + H+ + ACP in the cytosol. Fatty-Acyl-Acp Hydrolase (N-C10:0) (EC 3.1.2.-, 3.1.2.14), encoded by lrt:LRI_1603.
- Dodecanoyl-ACP + H2O ⇌ ddca + H+ + ACP in the cytosol. 3.1.2.21-RXN (EC 3.1.2.14), encoded by lrt:LRI_1603.
- R-3-hydroxypalmitoyl-acyl-carrierprotein- + NADP + 2 H+ ⇌ 3-oxohexadecanoyl-acp + NADPH in the cytosol. (3R)-3-Hydroxypalmitoyl-[acyl-carrier-protein]:NADP+ oxidoreductase (EC 1.1.1.100, 2.3.1.85, 2.3.1.86), encoded by mar:MAE_12100 or spae:E2C16_07830 or sff:FOB90_00160.
- D-3-Hydroxydodecanoyl-[acp] + NADP ⇌ 3-oxododecanoyl-acp + NADPH in the cytosol. 3-Oxo-Dodecanoyl-[Acyl-Carrier Protein] Reductase (EC 1.1.1.100, 2.3.1.85, 2.3.1.86), encoded by mar:MAE_12100 or spae:E2C16_07830 or sff:FOB90_00160.
- (R)-3-Hydroxydecanoyl-[acyl-carrier protein] + NADP ⇌ 3-oxodecanoyl-acp + NADPH + H+ in the cytosol. (3R)-3-Hydroxydecanoyl-[acyl-carrier-protein]:NADP+ oxidoreductase (EC 1.1.1.100, 2.3.1.85, 2.3.1.86), encoded by mar:MAE_12100 or spae:E2C16_07830 or sff:FOB90_00160.
- 3-Oxostearoyl-[acp] + NADPH + H+ ⇌ 3-Hydroxystearoyl-[acp] + NADP in the cytosol. 3-oxoacyl-[acyl-carrier-protein] reductase (EC 1.1.1.100), encoded by mar:MAE_12100 or spae:E2C16_07830 or sff:FOB90_00160.
- (R)-3-Hydroxybutanoyl-[acyl-carrier protein] + NADP ⇌ Acetoacetyl-ACP + NADPH in the cytosol. (3R)-3-Hydroxybutanoyl-[acyl-carrier protein]:NADP+ oxidoreductase (EC 1.1.1.100, 2.3.1.85, 2.3.1.86), encoded by mar:MAE_12100 or spae:E2C16_07830 or sff:FOB90_00160.
- HMA + NADP ⇌ 3-oxotetradecanoyl-acp + NADPH in the cytosol. 3-Oxo-Meristoyl-[Acyl-Carrier Protein] Reductase (EC 1.1.1.100, 2.3.1.85, 2.3.1.86), encoded by mar:MAE_12100 or spae:E2C16_07830 or sff:FOB90_00160.
- (R)-3-Hydroxyoctanoyl-[acyl-carrier protein] + NADP ⇌ 3-oxooctanoyl-acp + NADPH + H+ in the cytosol. (3R)-3-Hydroxyoctanoyl-[acyl-carrier-protein]:NADP+ oxidoreductase (EC 1.1.1.100, 2.3.1.85, 2.3.1.86), encoded by mar:MAE_12100 or spae:E2C16_07830 or sff:FOB90_00160.
- D-3-Hydroxyhexanoyl-[acp] + NADP ⇌ 3-Oxohexanoyl-[acp] + NADPH in the cytosol. 3-Hydroxyhexanoyl-[Acyl-Carrier Protein] Reductase (EC 1.1.1.100, 2.3.1.85, 2.3.1.86), encoded by mar:MAE_12100 or spae:E2C16_07830 or sff:FOB90_00160.
- Butyryl-ACP + NAD ⇌ But-2-enoyl-[acyl-carrier protein] + NADH + 2 H+ in the cytosol. 2enoyl-acp reductase (c4:0) (EC 1.3.1.9, 2.3.1.86), encoded by lct:BI355_1637.
- Myristoyl-ACP + NAD ⇌ (2E)-Tetradecenoyl-[acp] + NADH + 2 H+ in the cytosol. C-acyltransferase(decarboxylating, oxoacyl- and enoyl-reducing) (EC 1.3.1.9, 2.3.1.86), encoded by lct:BI355_1637.
- NAD + Dodecanoyl-ACP ⇌ (2E)-Dodecenoyl-[acp] + NADH + 2 H+ in the cytosol. Trans Dodec-2-Enoyl-[Acp] Reductase (EC 1.3.1.9, 2.3.1.86), encoded by lct:BI355_1637.
- Stearoyl-[acyl-carrier protein] + NAD ⇌ (2E)-Octadecenoyl-[acp] + NADH + H+ in the cytosol. Trans-Octadec-2-Enoyl-[Acyl-Carrier-Protein] Reductase (EC 1.3.1.-, 1.3.1.9), encoded by lct:BI355_1637.
- hexadecanoyl-acp + NAD ⇌ (2E)-Hexadecenoyl-[acp] + NADH + H+ in the cytosol. 2enoyl-acp reductase (c16:0) (EC 1.3.1.9, 2.3.1.86), encoded by lct:BI355_1637.
- NAD + Octanoyl-ACP ⇌ (2E)-Octenoyl-[acp] + NADH + H+ in the cytosol. Trans Oct-2-Enoyl-[Acp] Reductase (EC 1.3.1.9, 2.3.1.86), encoded by lct:BI355_1637.
- NAD + Decanoyl-ACP ⇌ (2E)-Decenoyl-[acp] + NADH + 2 H+ in the cytosol. 2enoyl-acp reductase (c10:0) (EC 1.3.1.9, 2.3.1.86), encoded by lct:BI355_1637.
- Hexanoyl-ACP + NAD ⇌ (2E)-Hexenoyl-[acp] + NADH + H+ in the cytosol. Trans Hex-2-Enoyl-[Acp]-Reductase (EC 1.3.1.9, 2.3.1.86), encoded by lct:BI355_1637.
- Stearoyl-[acyl-carrier protein] + O2 + AH2 ⇌ 2 H2O + A + Octadecenoyl-ACP in the cytosol. Acyl-[acyl-carrier-protein],hydrogen-donor:oxygen oxidoreductase (EC 1.14.19.2), no gene assigned.